One subsystem of EMBL GEMs Geodermatophilus obscurus DSM 43161, a genome-scale metabolic model of Geodermatophilus obscurus DSM 43161: 122 reactions and 106 genes.
The model file names no subsystems; reactions are grouped by the subsystem or pathway that their identifiers have in BiGG, VMH, KEGG or MetaCyc, so a group may be only a fragment of its pathway.

reaction | equation | compartment | EC | gene rule | PMID
Acyl-carrier protein synthase | Apoprotein + CoA → Acyl carrier protein + H+ + Adenosine 3',5'-bisphosphate | cytosol | 2.7.8.7 | WP_075013505.1 | -
S-adenosylmethione:2-demthylmenaquinole methyltransferase (menaquinone 8) | 2-Demethylmenaquinol 8 + S-Adenosyl-L-methionine → S-Adenosyl-L-homocysteine + H+ + Menaquinol 8 | cytosol | 2.1.1.163 | WP_075011650.1 or WP_075012343.1 or WP_075014598.1 | -
Aspartate 1-decarboxylase | L-Aspartate + H+ → Beta-Alanine + CO2 | cytosol | 4.1.1.15 | WP_075012988.1 or WP_083427561.1 | -
Pantothenate synthase | Beta-Alanine + ATP + (R)-Pantoate → AMP + H+ + (R)-Pantothenate + Diphosphate | cytosol | 6.3.2.1 | WP_083427191.1 | -
Pantothenate kinase | ATP + (R)-Pantothenate → D-4'-Phosphopantothenate + ADP + H+ | cytosol | 2.7.1.33 | WP_075012120.1 or WP_075012990.1 | -
Phosphopantothenate-cysteine ligase | D-4'-Phosphopantothenate + CTP + L-Cysteine → N-((R)-4-Phosphopantothenoyl)-L-cysteine + CMP + H+ + Diphosphate | cytosol | 6.3.2.5 | WP_075015386.1 | -
Phosphopantothenoylcysteine decarboxylase | N-((R)-4-Phosphopantothenoyl)-L-cysteine + H+ → CO2 + Pantetheine 4'-phosphate | cytosol | 4.1.1.36 | WP_075015386.1 | -
Pantetheine-phosphate adenylyltransferase | ATP + H+ + Pantetheine 4'-phosphate → Dephospho-CoA + Diphosphate | cytosol | 2.7.7.3 | WP_075014299.1 | -
Dephospho-CoA kinase | ATP + Dephospho-CoA → ADP + CoA + H+ | cytosol | 2.7.1.24 | WP_075015448.1 | -
L-aspartate oxidase | L-Aspartate + Fumarate → H+ + Iminoaspartate + Succinate | cytosol | 1.5.99 | WP_083427193.1 | -
Quinolinate synthase | Dihydroxyacetone phosphate + Iminoaspartate → 2 H2O + Phosphate + Quinolinate | cytosol | 2.5.1.72 | WP_075013875.1 | -
Nicotinate-nucleotide diphosphorylase (carboxylating) | 2 H+ + 5-Phospho-alpha-D-ribose 1-diphosphate + Quinolinate → CO2 + Nicotinate D-ribonucleotide + Diphosphate | cytosol | 2.4.2.19 | WP_083427192.1 | -
Cobinamide adenyltransferase | ATP + Cobinamide + H+ ⇌ Adenosyl cobinamide + Inorganic triphosphate | cytosol | 2.5.1.17 | WP_075012903.1 | -
Cob(I)alamin adenosyltransferase | ATP + Cob(I)alamin + H+ ⇌ Adenosylcobalamin + Inorganic triphosphate | cytosol | 2.5.1.17 | WP_075012903.1 | -
Cobinamide adenyltransferase | ATP + Cobinamide + H2O → Adenosyl cobinamide + Phosphate + Diphosphate | cytosol | - | - | -
Cob(I)alamin adenosyltransferase | ATP + Cob(I)alamin + H2O → Adenosylcobalamin + Phosphate + Diphosphate | cytosol | 2.5.1.17 | - | -
Cyclic pyranopterin monophosphate synthase | GTP + H2O → Cyclic pyranopterin monophosphate + Diphosphate | cytosol | 4.1.99.18 | WP_075013331.1 and WP_075014227.1 | -
Molybdopterin synthase | Cyclic pyranopterin monophosphate + Cu2+ + 2 MoaD Protein with thiocarboxylate → 5 H+ + 2 MoaD Protein with carboxylate + Molybdopterin | cytosol | - | - | -
Molybdopterin synthase sulfurylase | ATP + H+ + MoaD Protein with carboxylate → MoaD Protein with bound AMP + Diphosphate | cytosol | - | - | -
MoaD sulfuration (nadh, assumed) | IscS with bound sulfur + MoaD Protein with bound AMP + NADH → AMP + IscS sulfur acceptor protein + MoaD Protein with thiocarboxylate + NAD+ | cytosol | - | - | -
ISC Cysteine desulfuration | L-Cysteine + IscS sulfur acceptor protein → L-Alanine + IscS with bound sulfur | cytosol | - | WP_075014350.1 | -
Alanine transaminase | L-Alanine + Pyridoxal 5'-phosphate → Pyridoxamine 5'-phosphate + Pyruvate | cytosol | - | WP_075013900.1 | -
Hypothetical enyme | H2O + Pyridoxamine 5'-phosphate → Phosphate + Pyridoxamine | cytosol | 3.1.3.74 | - | -
Pyridoxamine kinase | ATP + Pyridoxamine → ADP + H+ + Pyridoxamine 5'-phosphate | cytosol | 2.7.1.35 | WP_075012053.1 | -
Pyridoxamine 5'-phosphate oxidase | H2O + O2 + Pyridoxamine 5'-phosphate → Hydrogen peroxide + Ammonium + Pyridoxal 5'-phosphate | cytosol | 1.4.3.5 | WP_075012575.1 | -
D-alanine transaminase | D-Alanine + Pyridoxal 5'-phosphate → Pyridoxamine 5'-phosphate + Pyruvate | cytosol | - | WP_075013900.1 | -
1-deoxy-D-xylulose 5-phosphate synthase | Glyceraldehyde 3-phosphate + H+ + Pyruvate → CO2 + 1-deoxy-D-xylulose 5-phosphate | cytosol | 2.2.1.7 | WP_075015024.1 | -
1-deoxy-D-xylulose reductoisomerase | 1-deoxy-D-xylulose 5-phosphate + H+ + NADPH → 2-C-methyl-D-erythritol 4-phosphate + NADP+ | cytosol | 1.1.1.267 | WP_075015758.1 | -
2-C-methyl-D-erythritol 4-phosphate cytidylyltransferase | 2-C-methyl-D-erythritol 4-phosphate + CTP + H+ → 4-(cytidine 5'-diphospho)-2-C-methyl-D-erythritol + Diphosphate | cytosol | 2.7.7.60 | WP_075013002.1 or WP_083427217.1 | -
4-(cytidine 5'-diphospho)-2-C-methyl-D-erythritol kinase | 4-(cytidine 5'-diphospho)-2-C-methyl-D-erythritol + ATP → 2-phospho-4-(cytidine 5'-diphospho)-2-C-methyl-D-erythritol + ADP + H+ | cytosol | 2.7.1.148 | WP_075012589.1 | -
2-C-methyl-D-erythritol 2,4-cyclodiphosphate synthase | 2-phospho-4-(cytidine 5'-diphospho)-2-C-methyl-D-erythritol → 2-C-methyl-D-erythritol 2,4-cyclodiphosphate + CMP | cytosol | 4.6.1.12 | WP_075013003.1 | -
2C-methyl-D-erythritol 2,4 cyclodiphosphate dehydratase | 2-C-methyl-D-erythritol 2,4-cyclodiphosphate + NADH → 1-hydroxy-2-methyl-2-(E)-butenyl 4-diphosphate + H2O + NAD+ | cytosol | - | WP_075014617.1 or WP_075015760.1 | -
1-hydroxy-2-methyl-2-(E)-butenyl 4-diphosphate reductase (dmpp) | H+ + 1-hydroxy-2-methyl-2-(E)-butenyl 4-diphosphate + NADH → Dimethylallyl diphosphate + H2O + NAD+ | cytosol | 1.17.1.2 | WP_075015450.1 or WP_083427048.1 | -
Dimethylallyltranstransferase | Dimethylallyl diphosphate + Isopentenyl diphosphate → Geranyl diphosphate + Diphosphate | cytosol | 2.5.1.1 | WP_075013281.1 or WP_083427306.1 | -
Geranyltranstransferase | Geranyl diphosphate + Isopentenyl diphosphate → Farnesyl diphosphate + Diphosphate | cytosol | 2.5.1.10 | WP_075012260.1 or WP_075013281.1 or WP_075013812.1 or WP_083427306.1 | -
Octaprenyl pyrophosphate synthase | Farnesyl diphosphate + 5 Isopentenyl diphosphate → All-trans-Octaprenyl diphosphate + 5 Diphosphate | cytosol | 2.5.1.90 | WP_075013281.1 | -
1,4-dihydroxy-2-naphthoate octaprenyltransferase | 1,4-Dihydroxy-2-naphthoate + All-trans-Octaprenyl diphosphate → 2-Demethylmenaquinone 8 + CO2 + H+ + Diphosphate | cytosol | - | WP_075013261.1 | -
S-adenosylmethione:2-demethylmenaquinone methyltransferase | 2-Demethylmenaquinone 8 + S-Adenosyl-L-methionine → S-Adenosyl-L-homocysteine + H+ + Menaquinone 8 | cytosol | - | WP_075012343.1 | -
Isopentenyl-diphosphate D-isomerase | Isopentenyl diphosphate ⇌ Dimethylallyl diphosphate | cytosol | 5.3.3.2 | WP_083427539.1 | -
1-hydroxy-2-methyl-2-(E)-butenyl 4-diphosphate reductase (ipdp) | H+ + 1-hydroxy-2-methyl-2-(E)-butenyl 4-diphosphate + NADH → H2O + Isopentenyl diphosphate + NAD+ | cytosol | 1.17.1.2 | WP_075015450.1 or WP_083427048.1 | -
Pyridoxine 5'-phosphate synthase | 1-deoxy-D-xylulose 5-phosphate + NAD+ + O-Phospho-4-hydroxy-L-threonine → CO2 + H+ + 2 H2O + NADH + Pyridoxine 5'-phosphate + Phosphate | cytosol | - | - | -
Pyridoxine 5'-phosphate oxidase | O2 + Pyridoxine 5'-phosphate → Hydrogen peroxide + Pyridoxal 5'-phosphate | cytosol | 1.4.3.5 | WP_075012575.1 | -
Pyridoxal 5-phosphate phosphatase | H2O + Pyridoxal 5'-phosphate → Phosphate + Pyridoxal | cytosol | 3.1.3.74 | WP_075012053.1 or WP_083427127.1 or WP_083427128.1 | -
Pyridoxal kinase | ATP + Pyridoxal → ADP + H+ + Pyridoxal 5'-phosphate | cytosol | 2.7.1.35 | WP_075012053.1 | -
Pyridoxine 5-phosphate phosphatase | H2O + Pyridoxine 5'-phosphate → Phosphate + Pyridoxine | cytosol | 3.1.3.74 | WP_075012053.1 or WP_083427127.1 or WP_083427128.1 | -
Pyridoxine kinase | ATP + Pyridoxine → ADP + H+ + Pyridoxine 5'-phosphate | cytosol | 2.7.1.35 | WP_075012053.1 | -
Thiazole phosphate synthesis | ATP + L-Cysteine + 1-deoxy-D-xylulose 5-phosphate + L-Tyrosine → 4-Methyl-5-(2-phosphoethyl)-thiazole + L-Alanine + AMP + CO2 + H+ + H2O + Diphosphate + 4-Hydroxy-benzyl alcohol | cytosol | - | WP_075015624.1 or WP_075015626.1 | -
Thiamine-phosphate diphosphorylase | 2-Methyl-4-amino-5-hydroxymethylpyrimidine diphosphate + 4-Methyl-5-(2-phosphoethyl)-thiazole + H+ → Diphosphate + Thiamin monophosphate | cytosol | 2.5.1.3 | WP_075015619.1 | -
Thiamine-phosphate kinase | ATP + Thiamin monophosphate → ADP + Thiamine diphosphate | cytosol | 2.7.4.16 | WP_083427407.1 | -
2-oxoglutarate decarboxylase | 2-Oxoglutarate + H+ + Thiamine diphosphate → CO2 + Succinate semialdehyde-thiamin diphosphate anion | cytosol | 4.1.1.71 | WP_075013263.1 | -
2-succinyl-6-hydroxy-2,4-cyclohexadiene 1-carboxylate synthase | Isochorismate + Succinate semialdehyde-thiamin diphosphate anion → 2-Succinyl-6-hydroxy-2,4-cyclohexadiene-1-carboxylate + Pyruvate + Thiamine diphosphate | cytosol | - | WP_075013263.1 | -
O-succinylbenzoate-CoA synthase | 2-Succinyl-6-hydroxy-2,4-cyclohexadiene-1-carboxylate → H2O + O-Succinylbenzoate | cytosol | 4.2.1.113 | WP_075012134.1 or WP_083427245.1 | -
O-succinylbenzoate-CoA ligase | ATP + CoA + O-Succinylbenzoate → AMP + Diphosphate + O-Succinylbenzoyl-CoA | cytosol | 6.2.1.26 | WP_075014887.1 or WP_083427206.1 | -
Naphthoate synthase | O-Succinylbenzoyl-CoA → CoA + 1,4-Dihydroxy-2-naphthoate | cytosol | 4.1.3.36 | WP_075012776.1 | -
Molybdopterin adenylyltransferase | ATP + H+ + Molybdopterin → Adenylated molybdopterin + Diphosphate | cytosol | 2.7.7.75 | WP_075013330.1 | -
Bis-molybdenum cofactor synthase | Molybdenum cofactor + Adenylated molybdopterin → AMP + Bis-molybdenum cofactor + Cu2+ | cytosol | - | WP_075013332.1 | -
Bis-molybdopterin guanine dinucleotide synthase (single GDP) | Bis-molybdenum cofactor + GTP + H+ → Bis-molybdopterin mono-guanine dinucleotide + Diphosphate | cytosol | - | - | -
Bis-molybdopterin guanine dinucleotide synthase | Bis-molybdopterin mono-guanine dinucleotide + GTP + H+ → Bis-molybdopterin guanine dinucleotide + Diphosphate | cytosol | - | - | -
Molybdenum cofactor synthase | 2 H+ + Molybdate + Adenylated molybdopterin → AMP + Cu2+ + H2O + Molybdenum cofactor | cytosol | - | WP_075013332.1 | -
3,4-Dihydroxy-2-butanone-4-phosphate synthase | D-Ribulose 5-phosphate → 3,4-dihydroxy-2-butanone 4-phosphate + Formate + H+ | cytosol | 4.1.99.12 | WP_075014758.1 | -
Riboflavin synthase | 4-(1-D-Ribitylamino)-5-aminouracil + 3,4-dihydroxy-2-butanone 4-phosphate → 6,7-Dimethyl-8-(1-D-ribityl)lumazine + 2 H2O + Phosphate | cytosol | 2.5.1.78 | WP_075015375.1 and WP_075015377.1 | -
Riboflavin synthase | 2 6,7-Dimethyl-8-(1-D-ribityl)lumazine → 4-(1-D-Ribitylamino)-5-aminouracil + Riboflavin | cytosol | 2.5.1.9 | WP_075015375.1 and WP_075015377.1 | -
Riboflavin kinase | ATP + Riboflavin → ADP + FMN + H+ | cytosol | 2.7.1.26 | WP_075011897.1 or WP_075015772.1 | -
FMN adenylyltransferase | ATP + FMN + H+ → FAD + Diphosphate | cytosol | 2.7.7.2 | WP_075015772.1 | -
Erythrose 4-phosphate dehydrogenase | D-Erythrose 4-phosphate + H2O + NAD+ ⇌ 4-Phospho-D-erythronate + 2 H+ + NADH | cytosol | 1.2.1.72 | - | -
Erythronate 4-phosphate (4per) dehydrogenase | 4-Phospho-D-erythronate + NAD+ ⇌ H+ + NADH + 2-Oxo-3-hydroxy-4-phosphobutanoate | cytosol | 1.1.1.290 | - | -
O-Phospho-4-hydroxy-L-threonine:2-oxoglutarate aminotransferase | L-Glutamate + 2-Oxo-3-hydroxy-4-phosphobutanoate ⇌ 2-Oxoglutarate + O-Phospho-4-hydroxy-L-threonine | cytosol | 2.6.1.52 | WP_075012167.1 | -
4-Hydroxy-L-threonine synthase | H2O + O-Phospho-4-hydroxy-L-threonine → 4-Hydroxy-L-threonine + Phosphate | cytosol | 4.2.3.1 | WP_075014403.1 | -
4-Hydroxy-L-threonine kinase | 4-Hydroxy-L-threonine + ATP → ADP + H+ + O-Phospho-4-hydroxy-L-threonine | cytosol | 2.7.1 | - | -
FAD reductase | FAD + H+ + NADH → FADH2 + NAD+ | cytosol | 1.5.1.45 | WP_075015620.1 | -
GDP diphosphokinase | ATP + GDP → AMP + H+ + Guanosine 3',5'-bis(diphosphate) | cytosol | 2.7.6.5 | - | -
Guanosine-3',5'-bis(diphosphate) 3'-diphosphatase | H2O + Guanosine 3',5'-bis(diphosphate) → GDP + Diphosphate | cytosol | 3.1.7.2 | WP_075012237.1 | -
Glutathione oxidoreductase | Oxidized glutathione + H+ + NADPH ⇌ 2 Reduced glutathione + NADP+ | cytosol | 1.8.1.7 | - | -
Formaldehyde glutathione ligase (spontaneous) | Formaldehyde + Reduced glutathione ⇌ Hydroxymethylglutathione | cytosol | 4.4.1.22 | none (spontaneous) | -
Formaldehyde dehydrogenase | Hydroxymethylglutathione + NAD+ ⇌ S-Formylglutathione + H+ + NADH | cytosol | 1.1.1, 1.1.1.284 | WP_075014037.1 | -
S-Formylglutathione hydralase | S-Formylglutathione + H2O → Formate + Reduced glutathione + H+ | cytosol | 3.1.2.12 | - | -
GTP cyclohydrolase I | GTP + H2O → 2-Amino-4-hydroxy-6-(erythro-1,2,3-trihydroxypropyl)dihydropteridine triphosphate + Formate + H+ | cytosol | 3.5.4.16 | WP_075012979.1 | -
Dihydroneopterin triphosphate pyrophosphatase | 2-Amino-4-hydroxy-6-(erythro-1,2,3-trihydroxypropyl)dihydropteridine triphosphate + H2O → Dihydroneopterin monophosphate + H+ + Diphosphate | cytosol | 3.6.1.67 | WP_075014017.1 or WP_075014535.1 or WP_075015883.1 or WP_083427416.1 or WP_083427661.1 | -
Dihydroneopterin monophosphate dephosphorylase | Dihydroneopterin monophosphate + H2O → Dihydroneopterin + Phosphate | cytosol | 3.6.1.- | WP_075013064.1 or WP_075014017.1 or WP_075015883.1 or WP_083427183.1 | -
Dihydroneopterin aldolase reversible | Dihydroneopterin ⇌ 6-hydroxymethyl dihydropterin + Glycolaldehyde | cytosol | 4.1.2.25 | WP_075013115.1 | -
6-hydroxymethyl-dihydropterin pyrophosphokinase | 6-hydroxymethyl dihydropterin + ATP → 6-hydroxymethyl-dihydropterin pyrophosphate + AMP + H+ | cytosol | 2.7.6.3 | - | -
Dihydropteroate synthase | 4-Aminobenzoate + 6-hydroxymethyl-dihydropterin pyrophosphate → Dihydropteroate + Diphosphate | cytosol | 2.5.1.15 | WP_083427130.1 or WP_083427161.1 | -
Dihydrofolate synthase | ATP + Dihydropteroate + L-Glutamate → ADP + 7,8-Dihydrofolate + H+ + Phosphate | cytosol | 6.3.2.17 | WP_075015142.1 | -
Dihydrofolate reductase | 7,8-Dihydrofolate + H+ + NADPH ⇌ NADP+ + 5,6,7,8-Tetrahydrofolate | cytosol | 1.5.1.3 | WP_075014868.1 | -
GTP cyclohydrolase II (25drapp) | GTP + 3 H2O → 2,5-Diamino-6-(ribosylamino)-4-(3H)-pyrimidinone 5'-phosphate + Formate + 2 H+ + Diphosphate | cytosol | 3.5.4.25 | WP_075014758.1 | -
Diaminohydroxyphosphoribosylaminopryrimidine deaminase (25drapp) | 2,5-Diamino-6-(ribosylamino)-4-(3H)-pyrimidinone 5'-phosphate + H+ + H2O → 5-Amino-6-(5'-phosphoribosylamino)uracil + Ammonium | cytosol | 3.5.4.26 | WP_075015515.1 | -
5-amino-6-(5-phosphoribosylamino)uracil reductase | 5-Amino-6-(5'-phosphoribosylamino)uracil + H+ + NADPH → 5-Amino-6-(5'-phosphoribitylamino)uracil + NADP+ | cytosol | 1.1.1.193 | WP_075014968.1 | -
Pyrimidine phosphatase | 5-Amino-6-(5'-phosphoribitylamino)uracil + H2O → 4-(1-D-Ribitylamino)-5-aminouracil + Phosphate | cytosol | 3.1.3.- | - | -
GTP diphosphokinase | ATP + GTP → AMP + Guanosine 3'-diphosphate 5'-triphosphate + H+ | cytosol | 2.7.6.5 | WP_075011850.1 or WP_083427557.1 | -
Guanosine 3'-diphosphate 5'-triphosphate 3'-diphosphatase | Guanosine 3'-diphosphate 5'-triphosphate + H2O → GTP + Diphosphate | cytosol | 3.1.7.2 | WP_075012237.1 | -
Hydroxyethylthiazole kinase | 4-Methyl-5-(2-hydroxyethyl)-thiazole + ATP → 4-Methyl-5-(2-phosphoethyl)-thiazole + ADP + H+ | cytosol | 2.7.1.50 | WP_075015619.1 or WP_075015620.1 | -
Hydroxymethylpyrimidine kinase (ATP) | 4-Amino-5-hydroxymethyl-2-methylpyrimidine + ATP → 4-Amino-2-methyl-5-phosphomethylpyrimidine + ADP + H+ | cytosol | 2.7.1.49 | WP_075012053.1 or WP_075015618.1 | -
Phosphomethylpyrimidine kinase | 4-Amino-2-methyl-5-phosphomethylpyrimidine + ATP → 2-Methyl-4-amino-5-hydroxymethylpyrimidine diphosphate + ADP | cytosol | 2.7.4.7 | WP_075015618.1 | -
Isochorismate synthase | Chorismate ⇌ Isochorismate | cytosol | 5.4.4.2 | WP_075013265.1 | -
Isochorismatase | H2O + Isochorismate → 2,3-Dihydro-2,3-dihydroxybenzoate + Pyruvate | cytosol | 3.3.2.1 | - | -
2,3-dihydro-2,3-dihydroxybenzoate dehydrogenase | 2,3-Dihydro-2,3-dihydroxybenzoate + NAD+ ⇌ 2,3-Dihydroxybenzoate + H+ + NADH | cytosol | 1.3.1.28 | WP_075013819.1 or WP_075015287.1 | -
2,3-dihydroxybenzoate adenylate synthase | 2,3-Dihydroxybenzoate + ATP + H+ → (2,3-Dihydroxybenzoyl)adenylate + Diphosphate | cytosol | 2.7.7.58 | - | -
Enterochelin synthase | 3 (2,3-Dihydroxybenzoyl)adenylate + 3 L-seryl-AMP → 6 AMP + Enterochelin + 9 H+ | cytosol | - | WP_075012562.1 | -
3-methyl-2-oxobutanoate hydroxymethyltransferase | 3-Methyl-2-oxobutanoate + H2O + 5,10-Methylenetetrahydrofolate → 2-Dehydropantoate + 5,6,7,8-Tetrahydrofolate | cytosol | 2.1.2.11 | WP_075013741.1 | -
2-dehydropantoate 2-reductase | 2-Dehydropantoate + H+ + NADPH → NADP+ + (R)-Pantoate | cytosol | 1.1.1.169 | WP_075014331.1 | -
NAD diphosphatase | H2O + NAD+ → AMP + 2 H+ + NMN | cytosol | 3.6.1.9 | WP_075014347.1 or WP_083427396.1 | -
Nicotinamide-nucleotide adenylyltransferase | ATP + H+ + NMN → NAD+ + Diphosphate | cytosol | 2.7.7.18 | WP_083427416.1 | -
NAD kinase | ATP + NAD+ → ADP + H+ + NADP+ | cytosol | 2.7.1.23 | WP_075015245.1 or WP_075015932.1 | -
NAD nucleosidase | H2O + NAD+ → ADPribose + H+ + Nicotinamide | cytosol | 3.5.1.- | - | -
Nicotinamidase | H2O + Nicotinamide → Nicotinate + Ammonium | cytosol | 3.5.1.19 | WP_075012539.1 or WP_075014769.1 | -
NAD synthase (nh3) | ATP + Deamino-NAD+ + Ammonium → AMP + H+ + NAD+ + Diphosphate | cytosol | 6.3.1.5 | WP_075013742.1 | -
Ribosylnicotinamide kinase | ATP + N Ribosylnicotinamide C11H15N2O5 → ADP + H+ + NMN | cytosol | 2.7.1.22 | WP_075011729.1 | -
(L-seryl)adenylate synthase | ATP + H+ + L-Serine ⇌ Diphosphate + L-seryl-AMP | cytosol | - | WP_075012493.1 | -
Coproporphyrinogen oxidase (O2 required) | Coproporphyrinogen III + 2 H+ + O2 → 2 CO2 + 2 H2O + Protoporphyrinogen IX | cytosol | 1.3.3.3 | WP_075015840.1 | -
Protoporphyrinogen oxidase (aerobic) | 1.5 O2 + Protoporphyrinogen IX → 3 H2O + Protoporphyrin | cytosol | 1.3.3.4 | WP_075014398.1 or WP_075015015.1 | -
Ferrochelatase | Fe2+ + Protoporphyrin → 2 H+ + Protoheme | cytosol | 4.99.1.1 | WP_083426890.1 | -
Glutamate-1-semialdehyde aminotransferase | L-Glutamate 1-semialdehyde ⇌ 5-Amino-4-oxopentanoate | cytosol | 5.4.3.8 | WP_075013251.1 | -
Porphobilinogen synthase | 2 5-Amino-4-oxopentanoate → H+ + 2 H2O + Porphobilinogen | cytosol | 4.2.1.24 | WP_075013249.1 | -
Hydroxymethylbilane synthase | H2O + 4 Porphobilinogen → Hydroxymethylbilane + 4 Ammonium | cytosol | 4.3.1.8 | WP_075013489.1 | -
Uroporphyrinogen-III synthase | Hydroxymethylbilane → H2O + Uroporphyrinogen III | cytosol | 4.2.1.75 | WP_075013248.1 | -
Uroporphyrinogen methyltransferase | 2 S-Adenosyl-L-methionine + Uroporphyrinogen III → 2 S-Adenosyl-L-homocysteine + Dihydrosirohydrochlorin + H+ | cytosol | 2.1.1.107 | WP_075012897.1 | -
Sirohydrochlorin dehydrogenase (NAD) | Dihydrosirohydrochlorin + NAD+ → H+ + NADH + Sirohydrochlorin | cytosol | 1.3.1.76 | WP_075012897.1 | -
Sirohydrochlorin ferrochelatase | Fe2+ + Sirohydrochlorin → 3 H+ + Siroheme | cytosol | 4.99.1.4 | WP_075012897.1 | -
SHCHD3 | Dihydrosirohydrochlorin + NAD+ → H+ + NADH + Sirohydrochlorin 2 | cytosol | - | WP_075012897.1 | -
Uroporphyrinogen decarboxylase (uroporphyrinogen III) | 4 H+ + Uroporphyrinogen III → 4 CO2 + Coproporphyrinogen III | cytosol | 4.1.1.37 | WP_083427491.1 | -
Glutamyl-tRNA reductase | L-Glutamyl-tRNA(Glu) + H+ + NADPH → L-Glutamate 1-semialdehyde + NADP+ + TRNA (Glu) | cytosol | 1.2.1.70 | WP_075013247.1 | -
Glutamyl-tRNA synthetase | ATP + L-Glutamate + TRNA (Glu) → AMP + L-Glutamyl-tRNA(Glu) + Diphosphate | cytosol | 6.1.1.24 | - | -

Genes: WP_075014403.1, WP_075013505.1, WP_075013900.1, WP_075011650.1, WP_075012343.1, WP_075014598.1, WP_075014968.1, WP_075012988.1, WP_083427561.1, WP_083427193.1, WP_075013332.1, WP_075012903.1, WP_075012589.1, WP_075013331.1, WP_075014227.1, WP_075015840.1, WP_075014758.1, WP_075013819.1, WP_075015287.1, WP_075014868.1, WP_075015142.1, WP_075013261.1, WP_075013115.1, WP_075015515.1, WP_083427130.1, WP_083427161.1, WP_075013281.1, WP_083427306.1, WP_075015450.1, WP_083427048.1, WP_075013064.1, WP_075014017.1, WP_075015883.1, WP_083427183.1, WP_075014535.1, WP_083427416.1, WP_083427661.1, WP_075015448.1, WP_075014331.1, WP_075015758.1, WP_075015024.1, WP_075012562.1, WP_075015620.1, WP_075014037.1, WP_083426890.1, WP_075015772.1, WP_075013251.1, WP_075012237.1, WP_075013247.1, WP_075012260.1, WP_075013812.1, WP_075012979.1, WP_075011850.1, WP_083427557.1, WP_075015619.1, WP_075013489.1, WP_075012053.1, WP_075015618.1, WP_075013265.1, WP_075014350.1, WP_083427539.1, WP_075014617.1, WP_075015760.1, WP_075013003.1, WP_075013002.1, WP_083427217.1, WP_075013741.1, WP_075013330.1, WP_075014347.1, WP_083427396.1, WP_075015245.1, WP_075015932.1, WP_075013742.1, WP_075012539.1, WP_075014769.1, WP_083427192.1, WP_075012776.1, WP_075012167.1, WP_075013263.1, WP_083427191.1, WP_075012575.1, WP_083427127.1, WP_083427128.1, WP_075012120.1, WP_075012990.1, WP_075013249.1, WP_075015386.1, WP_075014398.1, WP_075015015.1, WP_075014299.1, WP_075013875.1, WP_075011897.1, WP_075015375.1, WP_075015377.1, WP_075011729.1, WP_075012493.1, WP_075012897.1, WP_075014887.1, WP_083427206.1, WP_075012134.1, WP_083427245.1, WP_075015624.1, WP_075015626.1, WP_083427407.1, WP_075013248.1, WP_083427491.1

Subsystem: Cofactor and Prosthetic Group Biosynthesis